1496.6009.PATRIC.KEGGprot.bhi (csbl/cdifficile_diet_interactions): Pentose and glucuronate interconversions
Organism: an organism or community that the file does not name
8 reactions and 16 genes.
The model file names no subsystems; reactions are grouped by the subsystem or pathway that their identifiers have in BiGG, VMH, KEGG or MetaCyc, so a group may be only a fragment of its pathway.
The model names genes by KEGG entries, such as cdf:CD630_34880. These are probably homologs, not this organism's own genes.

reaction | equation | compartment | EC | gene rule | PMID
rxn38117_c: GALU | UTP + Glucose-1-phosphate <=> UDP-glucose + PPi | cytosol | 2.7.7.9 | cdf:CD630_34880 or cdc:CD196_2556 | -
rxn01122_c: D-Altronate Hydro-Lyase (2-Dehydro-3-Deoxy-D-Gluconate-Forming) | D-Altronate => 2-keto-3-deoxygluconate + H2O | cytosol | 4.2.1.7 | cdf:CD630_30020 or cdf:CD630_28720 or cdf:CD630_30030 or cdf:CD630_28710 | -
rxn37675_c: 2,3-cis-polyol(DPN) dehydrogenase (C3-5) | Xylitol + NAD <=> D-Lyxulose + NADH + H+ | cytosol | 1.1.1.9 | cdf:CD630_23230 or cdc:CD196_2134 or cdf:CD630_23240 or cdf:CD630_04900 | -
rxn38835_c: D-xylose aldose-ketose-isomerase | alpha-D-Xylose <=> D-Lyxulose | cytosol | 5.3.1.5 | cdf:CD630_30640 | -
rxn32122_c: Xylulokinase | ATP + D-Lyxulose <=> ADP + H+ + D-Xylulose5-phosphate | cytosol | 2.7.1.17 | cdf:CD630_30650 | -
rxn04082_c: L-ribulose-5-phosphate 4-epimerase | L-ribulose-5-phosphate <=> D-Xylulose5-phosphate | cytosol | 5.1.3.4 | cdf:CD630_22780 | -
rxn01306_c: 2-Dehydro-3-Deoxy-D-Pentonate Glycolaldehyde-Lyase (Pyruvate-Forming) | 2-Dehydro-3-deoxy-D-xylonate <=> Glycolaldehyde + Pyruvate | cytosol | 4.1.2.28 | lrs:PX52LOC_00995 or cdf:CD630_30000 | -
rxn00196_c: 2,5-dioxopentanoate:NADP+ 5-oxidoreductase | 2,5-Dioxopentanoate + H2O + NADP <=> NADPH + 2-Oxoglutarate + 2 H+ | cytosol | 1.2.1.26, 1.2.1.3 | cdf:CD630_22060 | -

Genes: cdf:CD630_34880, cdc:CD196_2556, cdf:CD630_30020, cdf:CD630_28720, cdf:CD630_30030, cdf:CD630_28710, cdf:CD630_23230, cdc:CD196_2134, cdf:CD630_23240, cdf:CD630_04900, lrs:PX52LOC_00995, cdf:CD630_30000, cdf:CD630_30640, cdf:CD630_30650, cdf:CD630_22060, cdf:CD630_22780